Transport, Inner Membrane in an organism or community that the file does not name
Subsystem of GCF_964240785.1 (pascalaldo/bigg_models_data), a genome-scale metabolic model of an organism or community that the file does not name. It holds 57 reactions and 60 genes.
The model file names no subsystems; reactions are grouped by the subsystem or pathway that their identifiers have in BiGG, VMH, KEGG or MetaCyc, so a group may be only a fragment of its pathway.

1. 1,2 diacylglycerol transport via flipping (periplasm to cytoplasm, n-C16:0)
   1,2-Diacyl-sn-glycerol (dihexadecanoyl, n-C16:0) [periplasm] → 1,2-Diacyl-sn-glycerol (dihexadecanoyl, n-C16:0) [cytosol]

2. Acetaldehyde reversible transport (periplasm)
   Acetaldehyde [periplasm] ⇌ Acetaldehyde [cytosol]
   Genes: none (spontaneous)

3. Adenine transport via proton symport (reversible) (periplasm)
   Adenine [periplasm] + H+ [periplasm] → Adenine [cytosol] + H+ [cytosol]
   Genes: CLOINNGCF_964240785_13750

4. AEP transport via ABC system periplasm
   2-Aminoethylphosphonate [periplasm] + ATP [cytosol] + H2O [cytosol] → 2-Aminoethylphosphonate [cytosol] + ADP [cytosol] + H+ [cytosol] + Phosphate [cytosol]
   Genes: CLOINNGCF_964240785_05405 or (CLOINNGCF_964240785_05800 and CLOINNGCF_964240785_05805 and CLOINNGCF_964240785_07810)

5. Quorum signal AI-2 exporter
   (2R,4S)-2-methyl-2,3,3,4-tetrahydroxytetrahydrofuran [cytosol] → (2R,4S)-2-methyl-2,3,3,4-tetrahydroxytetrahydrofuran [periplasm]
   Genes: CLOINNGCF_964240785_05700

6. D-alanyl-D-alanine (DalaDala) transport via ABC system (periplasm)
   D-Alanyl-D-alanine [periplasm] + ATP [cytosol] + H2O [cytosol] → ADP [cytosol] + D-Alanyl-D-alanine [cytosol] + H+ [cytosol] + Phosphate [cytosol]
   Genes: CLOINNGCF_964240785_13235 or CLOINNGCF_964240785_13240 or (CLOINNGCF_964240785_13235 and CLOINNGCF_964240785_13240)

7. L-aspartate transport via ABC system (periplasm), EC 3.6.3.21
   L-Aspartate [periplasm] + ATP [cytosol] + H2O [cytosol] → ADP [cytosol] + L-Aspartate [cytosol] + H+ [cytosol] + Phosphate [cytosol]
   Genes: CLOINNGCF_964240785_09820

8. L-aspartate uptake via facillitated diffusion
   L-Aspartate [periplasm] ⇌ L-Aspartate [cytosol]

9. Succinate:aspartate antiporter (periplasm)
   L-Aspartate [periplasm] + Succinate [cytosol] ⇌ L-Aspartate [cytosol] + Succinate [periplasm]
   Genes: CLOINNGCF_964240785_10390

10. Succinate:fumarate antiporter (periplasm)
   Fumarate [periplasm] + Succinate [cytosol] ⇌ Fumarate [cytosol] + Succinate [periplasm]
   Genes: CLOINNGCF_964240785_10390

11. Succinate:malate antiporter (periplasm)
   L-Malate [periplasm] + Succinate [cytosol] ⇌ L-Malate [cytosol] + Succinate [periplasm]
   Genes: CLOINNGCF_964240785_10390

12. Calcium transport via ABC system (periplasm), EC 3.6.3.8
   ATP [cytosol] + Calcium [periplasm] + H2O [cytosol] → ADP [cytosol] + Calcium [cytosol] + H+ [cytosol] + Phosphate [cytosol]
   Genes: CLOINNGCF_964240785_09770

13. Cellobiose transport via PEPPyr PTS
   Cellobiose [extracellular space] + Phosphoenolpyruvate [cytosol] → 6-Phospho-beta-D-glucosyl-(1,4)-D-glucose [cytosol] + Pyruvate [cytosol]
   Genes: CLOINNGCF_964240785_02470 or (CLOINNGCF_964240785_10555 and CLOINNGCF_964240785_13265) or (CLOINNGCF_964240785_16145 and CLOINNGCF_964240785_16155) or (CLOINNGCF_964240785_02420 and CLOINNGCF_964240785_10555 and CLOINNGCF_964240785_13265) or (CLOINNGCF_964240785_05425 and CLOINNGCF_964240785_10555 and CLOINNGCF_964240785_13265) or (CLOINNGCF_964240785_02420 and CLOINNGCF_964240785_10555 and CLOINNGCF_964240785_13265 and CLOINNGCF_964240785_16155) or (CLOINNGCF_964240785_02420 and CLOINNGCF_964240785_10555 and CLOINNGCF_964240785_13265 and CLOINNGCF_964240785_16145 and CLOINNGCF_964240785_16155)

14. CO2 transporter via diffusion (periplasm)
   CO2 [periplasm] ⇌ CO2 [cytosol]
   Genes: none (spontaneous)

15. Co transport via diffusion (periplasm to cytosol)
   Carbon monoxide [periplasm] ⇌ Carbon monoxide [cytosol]
   Genes: none (spontaneous)

16. D-alanine transport via ABC peptide transporter
   D-Alanine [periplasm] + ATP [cytosol] + H2O [cytosol] → ADP [cytosol] + D-Alanine [cytosol] + H+ [cytosol] + Phosphate [cytosol]
   Genes: CLOINNGCF_964240785_17095

17. Deoxycytidine transport in via proton symport (periplasm)
   Deoxycytidine [periplasm] + H+ [periplasm] → Deoxycytidine [cytosol] + H+ [cytosol]

18. FAD transporter, periplasm
   FAD [cytosol] → FAD [periplasm]
   Genes: CLOINNGCF_964240785_13385

19. Formaldehyde transport via diffusion (periplasm)
   Formaldehyde [periplasm] ⇌ Formaldehyde [cytosol]
   Genes: none (spontaneous)

20. Iron (II) transport via ABC system (GTP) (periplasm)
   Fe2+ [periplasm] + GTP [cytosol] + H2O [cytosol] → Fe2+ [cytosol] + GDP [cytosol] + H+ [cytosol] + Phosphate [cytosol]
   Genes: CLOINNGCF_964240785_04560 or CLOINNGCF_964240785_12080

21. Iron (III) transport via ABC system (GTP) (periplasm)
   Iron (Fe3+) [periplasm] + GTP [cytosol] + H2O [cytosol] → Iron (Fe3+) [cytosol] + GDP [cytosol] + H+ [cytosol] + Phosphate [cytosol]
   Genes: CLOINNGCF_964240785_12080

22. FMN transporter, periplasm
   FMN C17H19N4O9P [cytosol] → FMN C17H19N4O9P [periplasm]
   Genes: CLOINNGCF_964240785_13385

23. Fructose transport via PEP:Pyr PTS (f6p generating) (periplasm)
   D-Fructose [periplasm] + Phosphoenolpyruvate [cytosol] → D-Fructose 6-phosphate [cytosol] + Pyruvate [cytosol]
   Genes: (CLOINNGCF_964240785_00810 and CLOINNGCF_964240785_08070) or (CLOINNGCF_964240785_08070 and CLOINNGCF_964240785_10735) or (CLOINNGCF_964240785_10735 and CLOINNGCF_964240785_19310)

24. D-fructose transport via PEP:Pyr PTS (periplasm)
   D-Fructose [periplasm] + Phosphoenolpyruvate [cytosol] → D-Fructose 1-phosphate [cytosol] + Pyruvate [cytosol]
   Genes: CLOINNGCF_964240785_01470

25. Fumarate transport via proton symport (3 H) (periplasm)
   Fumarate [periplasm] + 3 H+ [periplasm] → Fumarate [cytosol] + 3 H+ [cytosol]
   Genes: CLOINNGCF_964240785_10390

26. D-glucose transport via ABC system (periplasm), EC 3.6.3.17
   ATP [cytosol] + D-Glucose [periplasm] + H2O [cytosol] → ADP [cytosol] + D-Glucose [cytosol] + H+ [cytosol] + Phosphate [cytosol]
   Genes: CLOINNGCF_964240785_05805 or CLOINNGCF_964240785_19425 or CLOINNGCF_964240785_19430 or (CLOINNGCF_964240785_03360 and CLOINNGCF_964240785_19430) or (CLOINNGCF_964240785_19425 and CLOINNGCF_964240785_19430)

27. D-glucose transport via PEP:Pyr PTS (periplasm)
   D-Glucose [periplasm] + Phosphoenolpyruvate [cytosol] → D-Glucose 6-phosphate [cytosol] + Pyruvate [cytosol]
   Genes: CLOINNGCF_964240785_02480 or (CLOINNGCF_964240785_00810 and CLOINNGCF_964240785_08070) or (CLOINNGCF_964240785_08070 and CLOINNGCF_964240785_10735) or (CLOINNGCF_964240785_10735 and CLOINNGCF_964240785_19310)

28. Glycerol transport via channel (periplasm)
   Glycerol [cytosol] ⇌ Glycerol [periplasm]
   Genes: none (spontaneous)

29. Guanine transport in via proton symport (periplasm)
   Guanine [periplasm] + H+ [periplasm] → Guanine [cytosol] + H+ [cytosol]
   Genes: CLOINNGCF_964240785_10075

30. H2O transport via diffusion (periplasm)
   H2O [periplasm] ⇌ H2O [cytosol]
   Genes: none (spontaneous)

31. Hydrogen transport diffusion (periplasm)
   Hydrogen [periplasm] ⇌ Hydrogen [cytosol]
   Genes: none (spontaneous)

32. H+/K+ gastric/non-gastric P-ATPase and ABC ATPase (periplasm), EC 3.6.3.10, 3.6.3.12
   ATP [cytosol] + H2O [cytosol] + Potassium [periplasm] → ADP [cytosol] + H+ [periplasm] + Potassium [cytosol] + Phosphate [cytosol]
   Genes: CLOINNGCF_964240785_09380 and CLOINNGCF_964240785_09385

33. Hypoxanthine transport in via proton symport (periplasm)
   H+ [periplasm] + Hypoxanthine [periplasm] → H+ [cytosol] + Hypoxanthine [cytosol]
   Genes: CLOINNGCF_964240785_10075

34. 2-O-alpha-mannosyl-D-glycerate transport via PEP:Pyr PTS (periplasm)
   2(alpha-D-Mannosyl)-D-glycerate [periplasm] + Phosphoenolpyruvate [cytosol] → 2(alpha-D-Mannosyl-6-phosphate)-D-glycerate [cytosol] + Pyruvate [cytosol]
   Genes: CLOINNGCF_964240785_01730 or CLOINNGCF_964240785_02430

35. Magnesium transport in via proton symport (periplasm)
   H+ [periplasm] + Magnesium [periplasm] → H+ [cytosol] + Magnesium [cytosol]
   Genes: CLOINNGCF_964240785_09320

36. Manganese transport in via permease (no H+)
   Manganese [cytosol] → Manganese [periplasm]
   Genes: CLOINNGCF_964240785_01390

37. Mannitol transport via PEP:Pyr PTS (periplasm)
   D-Mannitol [periplasm] + Phosphoenolpyruvate [cytosol] → D-Mannitol 1-phosphate [cytosol] + Pyruvate [cytosol]
   Genes: CLOINNGCF_964240785_02370 or (CLOINNGCF_964240785_01300 and CLOINNGCF_964240785_12990) or (CLOINNGCF_964240785_18190 and CLOINNGCF_964240785_18195)

38. Phosphatidate transport via ABC system (n-C16:0, periplasm)
   ATP [cytosol] + H2O [cytosol] + 1,2-dihexadecanoyl-sn-glycerol 3-phosphate [cytosol] → ADP [cytosol] + H+ [cytosol] + 1,2-dihexadecanoyl-sn-glycerol 3-phosphate [periplasm] + Phosphate [cytosol]
   Genes: CLOINNGCF_964240785_02180 or CLOINNGCF_964240785_03600 or CLOINNGCF_964240785_11510

39. Phosphatidylglycerol transport via ABC system (n-C16:0, periplasm)
   ATP [cytosol] + H2O [cytosol] + Phosphatidylglycerol (dihexadecanoyl, n-C16:0) [cytosol] → ADP [cytosol] + H+ [cytosol] + Phosphatidylglycerol (dihexadecanoyl, n-C16:0) [periplasm] + Phosphate [cytosol]
   Genes: CLOINNGCF_964240785_02180 or CLOINNGCF_964240785_03600 or CLOINNGCF_964240785_11510

40. Phosphatidylglycerophosphate transport via ABC system (n-C16:0, periplasm)
   ATP [cytosol] + H2O [cytosol] + Phosphatidylglycerophosphate (dihexadecanoyl, n-C16:0) [cytosol] → ADP [cytosol] + H+ [cytosol] + Phosphatidylglycerophosphate (dihexadecanoyl, n-C16:0) [periplasm] + Phosphate [cytosol]
   Genes: CLOINNGCF_964240785_02180 or CLOINNGCF_964240785_03600 or CLOINNGCF_964240785_11510

41. L-Prolinylglycine (Pro-Gly) transport via ABC system (periplasm)
   ATP [cytosol] + H2O [cytosol] + L-Prolinylglycine [periplasm] → ADP [cytosol] + H+ [cytosol] + Phosphate [cytosol] + L-Prolinylglycine [cytosol]
   Genes: CLOINNGCF_964240785_13235 or CLOINNGCF_964240785_13240 or (CLOINNGCF_964240785_13235 and CLOINNGCF_964240785_13240)

42. Putrescine/ornithine antiporter (periplasm)
   Ornithine [cytosol] + Putrescine [periplasm] ⇌ Ornithine [periplasm] + Putrescine [cytosol]

43. Putrescine transport via ABC system (periplasm), EC 3.6.3.31
   ATP [cytosol] + H2O [cytosol] + Putrescine [periplasm] → ADP [cytosol] + H+ [cytosol] + Phosphate [cytosol] + Putrescine [cytosol]
   Genes: CLOINNGCF_964240785_05805

44. R 3 Hydroxy acid transport diffusion C101   periplasm
   3 Hydroxy 4Z decenic acid [periplasm] ⇌ 3 Hydroxy 4Z decenic acid [cytosol]

45. R 3 Hydroxy acid transport diffusion C120   periplasm
   3 Hydroxydodecanoic acid [periplasm] ⇌ 3 Hydroxydodecanoic acid [cytosol]

46. Chromate transport via ABC system (periplasm)
   ATP [cytosol] + Chromate [periplasm] + H2O [cytosol] → ADP [cytosol] + Chromate [cytosol] + H+ [cytosol] + Phosphate [cytosol]
   Genes: CLOINNGCF_964240785_01275 or CLOINNGCF_964240785_07805

47. Chromate transport out via proton antiport (cytoplasm to periplasm)
   Chromate [cytosol] + H+ [periplasm] → Chromate [periplasm] + H+ [cytosol]
   Genes: CLOINNGCF_964240785_15335

48. L-cysteine export via ABC system (cytoplasm to periplasm), EC 3.6.3.21
   ATP [cytosol] + L-Cysteine [cytosol] + H2O [cytosol] → ADP [cytosol] + L-Cysteine [periplasm] + H+ [cytosol] + Phosphate [cytosol]
   Genes: CLOINNGCF_964240785_19265

49. L-cysteine uptake via ABC system (periplasm), EC 3.6.3.21
   ATP [cytosol] + L-Cysteine [periplasm] + H2O [cytosol] → ADP [cytosol] + L-Cysteine [cytosol] + H+ [cytosol] + Phosphate [cytosol]
   Genes: CLOINNGCF_964240785_06175 or CLOINNGCF_964240785_19185

50. L-cysteine export via facilitated transport
   L-Cysteine [cytosol] → L-Cysteine [periplasm]
   Genes: CLOINNGCF_964240785_00555 or CLOINNGCF_964240785_17700

51. Glycine betaine transport via ABC system (periplasm)
   ATP [cytosol] + Glycine betaine [periplasm] + H2O [cytosol] → ADP [cytosol] + Glycine betaine [cytosol] + H+ [cytosol] + Phosphate [cytosol]
   Genes: CLOINNGCF_964240785_05120 or CLOINNGCF_964240785_17230

52. Glycine betaine transport via proton antiport (periplasm)
   Glycine betaine [cytosol] + H+ [periplasm] → Glycine betaine [periplasm] + H+ [cytosol]

53. Glutathione export via ABC system (cytoplasm to periplasm)
   ATP [cytosol] + Reduced glutathione [cytosol] + H2O [cytosol] → ADP [cytosol] + Reduced glutathione [periplasm] + H+ [cytosol] + Phosphate [cytosol]
   Genes: CLOINNGCF_964240785_09255 or CLOINNGCF_964240785_19265

54. Reduced glutathione via ABC system (periplasm)
   ATP [cytosol] + Reduced glutathione [periplasm] + H2O [cytosol] → ADP [cytosol] + Reduced glutathione [cytosol] + H+ [cytosol] + Phosphate [cytosol]
   Genes: CLOINNGCF_964240785_13240

55. L-valine transport via ABC system (periplasm)
   ATP [cytosol] + H2O [cytosol] + L-Valine [periplasm] → ADP [cytosol] + H+ [cytosol] + Phosphate [cytosol] + L-Valine [cytosol]
   Genes: CLOINNGCF_964240785_17090 or CLOINNGCF_964240785_17095 or (CLOINNGCF_964240785_17080 and CLOINNGCF_964240785_17090) or (CLOINNGCF_964240785_17090 and CLOINNGCF_964240785_17095) or (CLOINNGCF_964240785_17080 and CLOINNGCF_964240785_17090 and CLOINNGCF_964240785_17095)

56. L-valine transport out via proton antiport (periplasm)
   H+ [periplasm] + L-Valine [cytosol] → H+ [cytosol] + L-Valine [periplasm]
   Genes: CLOINNGCF_964240785_12920

57. L-valine reversible transport via proton symport (periplasm)
   H+ [periplasm] + L-Valine [periplasm] → H+ [cytosol] + L-Valine [cytosol]
   Genes: CLOINNGCF_964240785_12920

Genes: CLOINNGCF_964240785_13750, CLOINNGCF_964240785_05405, CLOINNGCF_964240785_05800, CLOINNGCF_964240785_05805, CLOINNGCF_964240785_07810, CLOINNGCF_964240785_05700, CLOINNGCF_964240785_13235, CLOINNGCF_964240785_13240, CLOINNGCF_964240785_09820, CLOINNGCF_964240785_09770, CLOINNGCF_964240785_02470, CLOINNGCF_964240785_10555, CLOINNGCF_964240785_13265, CLOINNGCF_964240785_16145, CLOINNGCF_964240785_16155, CLOINNGCF_964240785_02420, CLOINNGCF_964240785_05425, CLOINNGCF_964240785_01275, CLOINNGCF_964240785_07805, CLOINNGCF_964240785_15335, CLOINNGCF_964240785_19265, CLOINNGCF_964240785_06175, CLOINNGCF_964240785_19185, CLOINNGCF_964240785_00555, CLOINNGCF_964240785_17700, CLOINNGCF_964240785_17095, CLOINNGCF_964240785_13385, CLOINNGCF_964240785_04560, CLOINNGCF_964240785_12080, CLOINNGCF_964240785_00810, CLOINNGCF_964240785_08070, CLOINNGCF_964240785_10735, CLOINNGCF_964240785_19310, CLOINNGCF_964240785_01470, CLOINNGCF_964240785_10390, CLOINNGCF_964240785_19425, CLOINNGCF_964240785_19430, CLOINNGCF_964240785_03360, CLOINNGCF_964240785_02480, CLOINNGCF_964240785_05120, CLOINNGCF_964240785_17230, CLOINNGCF_964240785_09255, CLOINNGCF_964240785_10075, CLOINNGCF_964240785_09380, CLOINNGCF_964240785_09385, CLOINNGCF_964240785_01730, CLOINNGCF_964240785_02430, CLOINNGCF_964240785_09320, CLOINNGCF_964240785_01390, CLOINNGCF_964240785_02370, CLOINNGCF_964240785_01300, CLOINNGCF_964240785_12990, CLOINNGCF_964240785_18190, CLOINNGCF_964240785_18195, CLOINNGCF_964240785_02180, CLOINNGCF_964240785_03600, CLOINNGCF_964240785_11510, CLOINNGCF_964240785_17090, CLOINNGCF_964240785_17080, CLOINNGCF_964240785_12920